One subsystem of Path2Models BMID000000142026, a genome-scale metabolic model of Synechococcus sp. (strain WH8102): 1 reaction and 1 gene.
The model assigns no subsystems; reactions are grouped by the KEGG pathway of their KEGG reaction, so a group may be only a fragment of its pathway. Arrows are two-way because the pipeline did not curate directions.

reaction | equation | compartment | EC | gene rule | PMID
chorismate hydroxymutase | chorismate(2-) ⇌ isochorismate(2-) | intracellular | 5.4.4.2, 5.4.99.6 | SYNW2308 | -

Subsystem: Biosynthesis of siderophore group nonribosomal peptides